Salinibacter_ruber_DSM_13855_SEED_model (yw595/SEED): Glutamine, Glutamate, Aspartate and Asparagine Biosynthesis
Organism: Salinibacter ruber DSM 13855
5 reactions and 9 genes.

1. L-Asparagine amidohydrolase, EC 3.5.1.38
   H2O + L-Asparagine → NH3 + L-Aspartate  (cytosol)
   Genes: (peg.1616) or (peg.2509)

2. L-Aspartate:2-oxoglutarate aminotransferase, EC 2.6.1.1
   2-Oxoglutarate + L-Aspartate ⇌ L-Glutamate + Oxaloacetate  (cytosol)
   Genes: (peg.1242) or (peg.1685) or (peg.875)

3. L-Glutamate:NADP+ oxidoreductase (transaminating), EC 1.4.1.13
   NADP + 2 L-Glutamate ⇌ NADPH + 2-Oxoglutarate + L-Glutamine + H+  (cytosol)
   Genes: peg.1090

4. L-Glutamate:NAD+ oxidoreductase (deaminating), EC 1.4.1.2
   H2O + NAD + L-Glutamate ⇌ NADH + NH3 + 2-Oxoglutarate + H+  (cytosol)
   Genes: (peg.2136) or (peg.466)

5. L-Glutamate:ammonia ligase (ADP-forming), EC 6.3.1.2
   ATP + NH3 + L-Glutamate → ADP + Phosphate + L-Glutamine + H+  (cytosol)
   Genes: peg.350

Genes: peg.1616, peg.2509, peg.1090, peg.350, peg.2136, peg.466, peg.1242, peg.1685, peg.875